Histidine metabolism - Streptomyces sp. SCPE 10
KEGG pathway stsc00340
Organism: Streptomyces sp. SCPE 10
The steps and any description are KEGG's general ones. This genome's genes are matched to them by orthology.
Only part of this genome's gene assignments is listed here.
Class: Metabolism > Amino acid metabolism

Reactions
  Urocanate => 4-Imidazolone-5-propanoate. 4-Imidazolone-5-propanoate <=> Urocanate + H2O (R02914, EC 4.2.1.49). Catalysed by urocanate hydratase: hutU (ACSP97_15130).
  L-Glutamate + L-Cysteine => gamma-L-Glutamyl-L-cysteine. ATP + L-Glutamate + L-Cysteine <=> ADP + Orthophosphate + gamma-L-Glutamyl-L-cysteine (R00894, EC 6.3.2.2). Catalysed by glutamate---cysteine ligase: egtA (ACSP97_32100).
